# Cardiolipin Biosynthesis CL(16:0/16:0/22:5(4Z,7Z,10Z,13Z,16Z)/20:2(11Z,14Z)) (SMP0223460)

Organism: Homo sapiens
Category: Metabolic

## Summary
Cardiolipin (CL) is an important component of the inner mitochondrial membrane where it constitutes about 20% of the total lipid composition. It is essential for the optimal function of numerous enzymes that are involved in mitochondrial energy metabolism (Wikipedia). Cardiolipin biosynthesis occurs mainly in the mitochondria, but there also exists an alternative synthesis route for CDP-diacylglycerol that takes place in the endoplasmic reticulum. This second route may supplement this pathway. All membrane-localized enzymes are coloured dark green in the image. First, dihydroxyacetone phosphate (or glycerone phosphate) from glycolysis is used by the cytosolic enzyme glycerol-3-phosphate dehydrogenase [NAD(+)] to synthesize sn-glycerol 3-phosphate. Second, the mitochondrial outer membrane enzyme glycerol-3-phosphate acyltransferase esterifies an acyl-group to the sn-1 position of sn-glycerol 3-phosphate to form 1-acyl-sn-glycerol 3-phosphate (lysophosphatidic acid or LPA). Third, the enzyme 1-acyl-sn-glycerol-3-phosphate acyltransferase converts LPA into phosphatidic acid (PA or 1,2-diacyl-sn-glycerol 3-phosphate) by esterifying an acyl-group to the sn-2 position of the glycerol backbone. PA is then transferred to the inner mitochondrial membrane to continue cardiolipin synthesis. Fourth, magnesium-dependent phosphatidate cytidylyltransferase catalyzes the conversion of PA into CDP-diacylglycerol. Fifth, CDP-diacylglycerol--glycerol-3-phosphate 3-phosphatidyltransferase synthesizes phosphatidylglycerophosphate (PGP). Sixth, phosphatidylglycerophosphatase and protein-tyrosine phosphatase dephosphorylates PGP to form phosphatidylglycerol (PG). Last, cardiolipin synthase catalyzes the synthesis of cardiolipin by transferring a phosphatidyl group from a second CDP-diacylglycerol to PG. It requires a divalent metal cation cofactor.

## Reactions among these elements
1. Dihydroxyacetone phosphate + NADH => Glycerol 3-phosphate + NAD; enzyme: Glycerol-3-phosphate dehydrogenase [NAD(+)], cytoplasmic (GPD1)

## Proteins
Glycerol-3-phosphate dehydrogenase [NAD(+)], cytoplasmic (GPD1, P21695); 1-Acyl-sn-glycerol-3-phosphate acyltransferase epsilon (AGPAT5, Q9NUQ2); Phosphatidate cytidylyltransferase 2 (CDS2, O95674); CDP-diacylglycerol--glycerol-3-phosphate 3-phosphatidyltransferase, mitochondrial (PGS1, Q32NB8); Phosphatidylglycerophosphatase and protein-tyrosine phosphatase 1 (PTPMT1, Q8WUK0); Cardiolipin synthase (CRLS1, Q9UJA2); Glycerol-3-phosphate acyltransferase

## Genes in the diagram
GPAM

## Metabolites
CDP-DG(14:0/14:0); CDP-DG(16:0/14:0); Coenzyme A; Cytidine monophosphate; Cytidine triphosphate; Dihydroxyacetone phosphate; Glycerol 3-phosphate; Hydrogen Ion; LysoPA(16:0/0:0); NAD; NADH; Oleoyl-CoA; PA(16:0/14:0); PG(16:0/16:0); PGP(16:0/14:0); Phosphate; Pyrophosphate; Tetradecanoyl-CoA ; Water

## References
PMID 16678169, PMID 21173190, PMID 22409430, PMID 18238778, PMID 24549054, PMID 7772607, PMID 14702039, PMID 17974005